2702.495 (emmamglass/bacterialvaginosis_interactions): Vitamin B6 metabolism
Organism: Gardnerella vaginalis
4 reactions and 2 genes.
The model file names no subsystems; reactions are grouped by the subsystem or pathway that their identifiers have in BiGG, VMH, KEGG or MetaCyc, so a group may be only a fragment of its pathway.
Gene identifiers with a prefix, such as gva:HMPREF0424_0214, appear to be sequence matches in KEGG and can belong to other species.

reaction | equation | compartment | EC | gene rule | PMID
rxn38275_c: PYRIDOXINE-4-DEHYDROGENASE-RXN | Pyridoxol + NADP ⇌ Pyridoxal + NADPH + H+ | cytosol | 1.1.1.65 | gva:HMPREF0424_0214 | -
rxn00124_c: ATP:pyridoxal 5'-phosphotransferase | ATP + Pyridoxal ⇌ Pyridoxal phosphate + ADP + H+ | cytosol | 2.7.1.35 | - | -
rxn03446_c: O-Phospho-4-hydroxy-L-threonine phospho-lyase (adding water) | 4-(Phosphonooxy)-threonine + H2O → 4-Hydroxy-L-threonine + Phosphate | cytosol | 4.2.3.1 | gva:HMPREF0424_1019 | -
rxn05144_c: Pyridoxal 5-Phosphate Synthase | L-Glutamine + Glyceraldehyde3-phosphate + D-Ribulose5-phosphate → 3 H2O + Phosphate + Pyridoxal phosphate + L-Glutamate + H+ | cytosol | - | - | -